A KEGG organism pathway
Organism: Vibrio astriarenae (Prokaryotes > Bacteria > other Gammaproteobacteria > Vibrio) (part 3 of 3)
Projected from a reference pathway through KEGG orthologs, so not all of it need apply to this organism.

[Further reactions]
  Phosphatidate <=> 1-Acyl-sn-glycerol 3-phosphate. Phosphatidate + CoA <=> 1-Acyl-sn-glycerol 3-phosphate + Acyl-CoA (R02241, EC 2.3.1.51). Catalysed by 1-acyl-sn-glycerol-3-phosphate acyltransferase: GT360_02010.
  Phosphatidylcholine <=> (9Z,12Z,15Z)-Octadecatrienoic acid. Phosphatidylcholine + H2O <=> 1-Acyl-sn-glycero-3-phosphocholine + (9Z,12Z,15Z)-Octadecatrienoic acid (R07859, EC 3.1.1.4). Catalysed by phospholipase A1/A2: GT360_17645.
  Phosphatidylcholine <=> (9Z,12Z,15Z)-Octadecatrienoic acid. Phosphatidylcholine + H2O <=> 2-Acyl-sn-glycero-3-phosphocholine + (9Z,12Z,15Z)-Octadecatrienoic acid (R07860, EC 3.1.1.32). Catalysed by phospholipase A1/A2: GT360_17645.
  ADP <=> ATP. ATP + NDP <=> ADP + Nucleoside triphosphate (R00331, EC 2.7.4.6). Catalysed by nucleoside-diphosphate kinase: GT360_03190.
  L-Glutamate 5-semialdehyde <=> L-Glutamyl 5-phosphate. L-Glutamate 5-semialdehyde + Orthophosphate + NADP+ <=> L-Glutamyl 5-phosphate + NADPH + H+ (R03313, EC 1.2.1.41). Catalysed by glutamate-5-semialdehyde dehydrogenase: GT360_10970.
  N-Acetyl-L-glutamate 5-semialdehyde <=> N-Acetyl-L-glutamate 5-phosphate. N-Acetyl-L-glutamate 5-semialdehyde + Orthophosphate + NADP+ <=> N-Acetyl-L-glutamate 5-phosphate + NADPH + H+ (R03443, EC 1.2.1.38). Catalysed by N-acetyl-gamma-glutamyl-phosphate reductase: argC (GT360_01315).
  sn-Glycerol 3-phosphate <=> Glycerone phosphate. sn-Glycerol 3-phosphate + NAD+ <=> Glycerone phosphate + NADH + H+ (R00842, EC 1.1.1.94). Catalysed by glycerol-3-phosphate dehydrogenase (NAD(P)+): gpsA (GT360_01290).
  sn-Glycerol 3-phosphate <=> Glycerone phosphate. sn-Glycerol 3-phosphate + NADP+ <=> Glycerone phosphate + NADPH + H+ (R00844, EC 1.1.1.94). Catalysed by glycerol-3-phosphate dehydrogenase (NAD(P)+): gpsA.
  sn-Glycerol 3-phosphate <=> Glycerone phosphate. sn-Glycerol 3-phosphate + FAD <=> Glycerone phosphate + FADH2 (R00848, EC 1.1.5.3). Catalysed by glycerol-3-phosphate dehydrogenase: GT360_11290, GT360_17365, GT360_18480.
  sn-Glycerol 3-phosphate <=> 1-Acyl-sn-glycerol 3-phosphate. sn-Glycerol 3-phosphate + Acyl-CoA <=> 1-Acyl-sn-glycerol 3-phosphate + CoA (R00851, EC 2.3.1.15). Catalysed by glycerol-3-phosphate O-acyltransferase: plsB (GT360_00925).
  sn-Glycerol 3-phosphate <=> 1-Acyl-sn-glycerol 3-phosphate. Acyl phosphate + sn-Glycerol 3-phosphate <=> 1-Acyl-sn-glycerol 3-phosphate + Orthophosphate (R12241, EC 2.3.1.275). Catalysed by acyl phosphate:glycerol-3-phosphate acyltransferase: plsY (GT360_12390).
  D-Ribulose 5-phosphate <=> D-Xylulose 5-phosphate (R01529, EC 5.1.3.1). Catalysed by ribulose-phosphate 3-epimerase: GT360_13275.
  2-Polyprenyl-6-methoxyphenol <=> 2-Polyprenyl-6-methoxy-1,4-benzoquinone. 2-Polyprenyl-6-methoxyphenol + Oxygen <=> 2-Polyprenyl-6-methoxy-1,4-benzoquinone + H2O (R08773, EC 1.14.13.-). Catalysed by 2-octaprenyl-6-methoxyphenol hydroxylase: ubiH.
  2-Polyprenyl-6-methoxy-1,4-benzoquinone <=> 2-Polyprenyl-3-methyl-6-methoxy-1,4-benzoquinone. 2-Polyprenyl-6-methoxy-1,4-benzoquinone + S-Adenosyl-L-methionine <=> 2-Polyprenyl-3-methyl-6-methoxy-1,4-benzoquinone + S-Adenosyl-L-homocysteine (R08774). Catalysed by demethylmenaquinone methyltransferase / 2-methoxy-6-polyprenyl-1,4-benzoquinol methylase: ubiE.
  2-Polyprenyl-3-methyl-6-methoxy-1,4-benzoquinone <=> 2-Polyprenyl-3-methyl-5-hydroxy-6-methoxy-1,4-benzoquinone. 2-Polyprenyl-3-methyl-6-methoxy-1,4-benzoquinone + Reduced acceptor + Oxygen <=> 2-Polyprenyl-3-methyl-5-hydroxy-6-methoxy-1,4-benzoquinone + Acceptor + H2O (R08775, EC 1.14.13.-). Catalysed by 3-demethoxyubiquinol 3-hydroxylase: GT360_04005.
  D-Fructose 6-phosphate <=> D-Fructose 1,6-bisphosphate. ATP + D-Fructose 6-phosphate <=> ADP + D-Fructose 1,6-bisphosphate (R00756, EC 2.7.1.11). Catalysed by 6-phosphofructokinase 1: pfkA (GT360_01505).
  D-Fructose 1,6-bisphosphate <=> Glycerone phosphate + D-Glyceraldehyde 3-phosphate (R01068, EC 4.1.2.13). Catalysed by fructose-bisphosphate aldolase, class II: fbaA (GT360_12550), GT360_18650.
  D-Glyceraldehyde 3-phosphate <=> Glycerone phosphate (R01015, EC 5.3.1.1). Catalysed by triosephosphate isomerase (TIM): tpiA (GT360_13220).
  D-Glyceraldehyde 3-phosphate <=> 3-Phospho-D-glyceroyl phosphate. D-Glyceraldehyde 3-phosphate + Orthophosphate + NAD+ <=> 3-Phospho-D-glyceroyl phosphate + NADH + H+ (R01061, EC 1.2.1.12). Catalysed by glyceraldehyde 3-phosphate dehydrogenase (phosphorylating): gap (GT360_05225).
  D-Glyceraldehyde 3-phosphate + D-Fructose 6-phosphate <=> D-Erythrose 4-phosphate + D-Xylulose 5-phosphate. D-Fructose 6-phosphate + D-Glyceraldehyde 3-phosphate <=> D-Erythrose 4-phosphate + D-Xylulose 5-phosphate (R01067, EC 2.2.1.1). Catalysed by transketolase: tkt (GT360_02190), GT360_10395, GT360_10400, tkt (GT360_16900).
  D-Glyceraldehyde 3-phosphate + Sedoheptulose 7-phosphate <=> D-Xylulose 5-phosphate + D-Ribose 5-phosphate. Sedoheptulose 7-phosphate + D-Glyceraldehyde 3-phosphate <=> D-Ribose 5-phosphate + D-Xylulose 5-phosphate (R01641, EC 2.2.1.1). Catalysed by transketolase: tkt, GT360_10395, GT360_10400.
  D-Ribose 5-phosphate <=> 5-Phospho-alpha-D-ribose 1-diphosphate. ATP + D-Ribose 5-phosphate <=> AMP + 5-Phospho-alpha-D-ribose 1-diphosphate (R01049, EC 2.7.6.1). Catalysed by ribose-phosphate pyrophosphokinase: prs (GT360_04185), GT360_06005.
  D-Ribose 5-phosphate <=> D-Ribulose 5-phosphate (R01056, EC 5.3.1.6). Catalysed by ribose 5-phosphate isomerase A: rpiA (GT360_02490); ribose 5-phosphate isomerase B: GT360_10385.
  D-Glyceraldehyde 3-phosphate + Sedoheptulose 7-phosphate <=> D-Erythrose 4-phosphate + D-Fructose 6-phosphate. Sedoheptulose 7-phosphate + D-Glyceraldehyde 3-phosphate <=> D-Erythrose 4-phosphate + D-Fructose 6-phosphate (R08575, EC 2.2.1.2). Catalysed by transaldolase: tal (GT360_16905).
  D-Fructose 6-phosphate <=> D-Fructose 1,6-bisphosphate. D-Fructose 1,6-bisphosphate + H2O <=> D-Fructose 6-phosphate + Orthophosphate (R00762, EC 3.1.3.11). Catalysed by fructose-1,6-bisphosphatase II: glpX (GT360_00505); fructose-1,6-bisphosphatase I: GT360_01890.
  L-2-Aminoadipate <=> 2-Oxoadipate. L-2-Aminoadipate + 2-Oxoglutarate <=> 2-Oxoadipate + L-Glutamate (R01939, EC 2.6.1.39). Catalysed by 2-aminoadipate transaminase: GT360_14875.
  2-Oxoadipate <=> Glutaryl-CoA. 2-Oxoadipate + CoA + NAD+ <=> Glutaryl-CoA + CO2 + NADH + H+ (R01933, EC 1.2.1.-). Catalysed by dihydrolipoyl dehydrogenase: lpdA; 2-oxoglutarate dehydrogenase E2 component (dihydrolipoamide succinyltransferase): odhB.
  Deacetylcephalosporin C <=> Cephalosporin C. Cephalosporin C + H2O <=> Deacetylcephalosporin C + Acetate (R03062, EC 3.1.1.41). Catalysed by cephalosporin-C deacetylase: GT360_16360.
  Indole <=> L-Tryptophan. L-Serine + Indole <=> L-Tryptophan + H2O (R00674, EC 4.2.1.20). Catalysed by tryptophan synthase alpha chain: trpA; tryptophan synthase beta chain: trpB.
  Urea <=> Urea-1-carboxylate. ATP + Urea + HCO3- <=> ADP + Orthophosphate + Urea-1-carboxylate (R00774, EC 6.3.4.6). Catalysed by urea/guanidine carboxylase: uca (GT360_15580).
  Urea-1-carboxylate <=> CO2. Urea-1-carboxylate + H2O <=> 2 CO2 + 2 Ammonia (R00005, EC 3.5.1.54). Catalysed by allophanate hydrolase: atzF (GT360_15585).
  L-Arginine <=> L-Citrulline. L-Arginine + H2O <=> L-Citrulline + Ammonia (R00552, EC 3.5.3.6). Catalysed by arginine deiminase: arcA (GT360_12570).
  L-Arginine <=> Agmatine. L-Arginine <=> Agmatine + CO2 (R00566, EC 4.1.1.19). Catalysed by arginine decarboxylase: speA (GT360_08925).
  Agmatine <=> Putrescine. Agmatine + H2O <=> Putrescine + Urea (R01157, EC 3.5.3.11). Catalysed by agmatinase: speB (GT360_08930).
  Agmatine <=> N-Carbamoylputrescine. Agmatine + H2O <=> N-Carbamoylputrescine + Ammonia (R01416, EC 3.5.3.12). Catalysed by agmatine deiminase: aguA (GT360_08125).
  Prephenate <=> 3-(4-Hydroxyphenyl)pyruvate. Prephenate + NAD+ <=> 3-(4-Hydroxyphenyl)pyruvate + CO2 + NADH + H+ (R01728, EC 1.3.1.12). Catalysed by chorismate mutase / prephenate dehydrogenase: tyrA.
  Isocitrate <=> Oxalosuccinate. Isocitrate + NADP+ <=> Oxalosuccinate + NADPH + H+ (R01899, EC 1.1.1.42). Catalysed by isocitrate dehydrogenase: GT360_09700.
  Oxalosuccinate <=> 2-Oxoglutarate. Oxalosuccinate <=> 2-Oxoglutarate + CO2 (R00268, EC 1.1.1.42). Catalysed by isocitrate dehydrogenase: GT360_09700.
  (S)-Malate <=> Fumarate. (S)-Malate <=> Fumarate + H2O (R01082, EC 4.2.1.2). Catalysed by fumarate hydratase, class I: GT360_05330.
  D-Glucose 1-phosphate <=> alpha-D-Glucose 6-phosphate (R00959, EC 5.4.2.2). Catalysed by phosphoglucomutase: GT360_10430.
  alpha-D-Glucose 6-phosphate <=> beta-D-Glucose 6-phosphate (R02739, EC 5.1.3.15, 5.3.1.9). Catalysed by glucose-6-phosphate 1-epimerase: GT360_05220; glucose-6-phosphate isomerase: GT360_12870.
  beta-D-Glucose 6-phosphate <=> D-Glucono-1,5-lactone 6-phosphate. beta-D-Glucose 6-phosphate + NADP+ <=> D-Glucono-1,5-lactone 6-phosphate + NADPH + H+ (R02736, EC 1.1.1.363, 1.1.1.49). Catalysed by glucose-6-phosphate 1-dehydrogenase: GT360_19395.
  D-Glucono-1,5-lactone 6-phosphate <=> 6-Phospho-D-gluconate. D-Glucono-1,5-lactone 6-phosphate + H2O <=> 6-Phospho-D-gluconate (R02035, EC 3.1.1.31). Catalysed by 6-phosphogluconolactonase: pgl (GT360_19400); 6-phosphogluconolactonase: GT360_19170.
  6-Phospho-D-gluconate <=> D-Ribulose 5-phosphate. 6-Phospho-D-gluconate + NADP+ <=> D-Ribulose 5-phosphate + CO2 + NADPH + H+ (R01528, EC 1.1.1.44). Catalysed by 6-phosphogluconate dehydrogenase: gnd (GT360_19405).
  6-Phospho-D-gluconate <=> D-Ribulose 5-phosphate. 6-Phospho-D-gluconate + NAD+ <=> D-Ribulose 5-phosphate + CO2 + NADH + H+ (R10221, EC 1.1.1.343). Catalysed by 6-phosphogluconate dehydrogenase: gnd.
  beta-D-Glucose 6-phosphate <=> D-Glucono-1,5-lactone 6-phosphate. beta-D-Glucose 6-phosphate + NAD+ <=> D-Glucono-1,5-lactone 6-phosphate + NADH + H+ (R10907, EC 1.1.1.363). Catalysed by glucose-6-phosphate 1-dehydrogenase: GT360_19395.
  alpha-D-Glucose 6-phosphate <=> beta-D-Fructose 6-phosphate (R02740, EC 5.3.1.9). Catalysed by glucose-6-phosphate isomerase: GT360_12870.
  alpha-D-Glucose 6-phosphate <=> D-Fructose 6-phosphate (R13199, EC 5.3.1.9). Catalysed by glucose-6-phosphate isomerase: GT360_12870.
  D-Glucose 1-phosphate <=> D-Glucose 6-phosphate (R08639, EC 5.4.2.2). Catalysed by phosphoglucomutase: GT360_10430.
  D-Gluconic acid <=> 6-Phospho-D-gluconate. ATP + D-Gluconic acid <=> ADP + 6-Phospho-D-gluconate (R01737, EC 2.7.1.12). Catalysed by gluconokinase: GT360_00545.
  D-Glucose 6-phosphate <=> D-Fructose 6-phosphate (R00771, EC 5.3.1.9). Catalysed by glucose-6-phosphate isomerase: GT360_12870.
  1D-myo-Inositol 3-phosphate <=> myo-Inositol. 1D-myo-Inositol 3-phosphate + H2O <=> myo-Inositol + Orthophosphate (R01187, EC 3.1.3.25). Catalysed by myo-inositol-1(or 4)-monophosphatase: suhB (GT360_03135).
  myo-Inositol <=> 2,4,6/3,5-Pentahydroxycyclohexanone. myo-Inositol + NAD+ <=> 2,4,6/3,5-Pentahydroxycyclohexanone + NADH + H+ (R01183, EC 1.1.1.18). Catalysed by myo-inositol 2-dehydrogenase / D-chiro-inositol 1-dehydrogenase: iolG (GT360_18635).
  Starch <=> D-Glucose 1-phosphate. Starch + Orthophosphate <=> Amylose + D-Glucose 1-phosphate (R02111, EC 2.4.1.1). Catalysed by glycogen phosphorylase: glgP (GT360_20705); 4-alpha-glucanotransferase: malQ (GT360_20700); pullulanase: pulA (GT360_05035).
  Starch <=> Maltose + Dextrin. Starch <=> Dextrin + Maltose (R02112, EC 3.2.1.1). Catalysed by alpha-amylase: GT360_00215, GT360_05505.
  Maltodextrin <=> Maltose. Maltodextrin + H2O <=> Maltose (R11262, EC 3.2.1.1). Catalysed by alpha-amylase: GT360_00215, GT360_05505.
  L-Homoserine <=> O-Succinyl-L-homoserine. Succinyl-CoA + L-Homoserine <=> CoA + O-Succinyl-L-homoserine (R01777, EC 2.3.1.46). Catalysed by homoserine O-succinyltransferase/O-acetyltransferase: metA (GT360_07690).
  O-Succinyl-L-homoserine <=> Succinate + L-Cystathionine. O-Succinyl-L-homoserine + L-Cysteine <=> L-Cystathionine + Succinate (R03260, EC 2.5.1.48). Catalysed by cystathionine gamma-synthase: GT360_00525.
  Succinate <=> Succinyl-CoA. ATP + Succinate + CoA <=> ADP + Orthophosphate + Succinyl-CoA (R00405, EC 6.2.1.5). Catalysed by succinyl-CoA synthetase alpha subunit: sucD (GT360_10310); succinyl-CoA synthetase beta subunit: sucC (GT360_10315).
  Succinate <=> Fumarate. Quinone + Succinate <=> Hydroquinone + Fumarate (R02164, EC 1.3.5.1). Catalysed by succinate dehydrogenase flavoprotein subunit: sdhA (GT360_10335); succinate dehydrogenase iron-sulfur subunit: sdhB (GT360_10330); succinate dehydrogenase cytochrome b subunit: sdhC (GT360_10345); succinate dehydrogenase membrane anchor subunit: sdhD (GT360_10340); succinate dehydrogenase flavoprotein subunit: frdA (GT360_14135); succinate dehydrogenase iron-sulfur subunit: GT360_14140; succinate dehydrogenase subunit C: frdC (GT360_14145); succinate dehydrogenase subunit D: frdD (GT360_14150).
  L-Threonine <=> Glycine. L-Threonine <=> Glycine + Acetaldehyde (R00751, EC 4.1.2.48). Catalysed by threonine aldolase: ltaE (GT360_16730).
  L-Threonine <=> 2-Oxobutanoate. L-Threonine <=> 2-Oxobutanoate + Ammonia (R00996, EC 4.3.1.19). Catalysed by threonine dehydratase: ilvA.
  Fe-coproporphyrin III <=> Coproporphyrin III. Fe-coproporphyrin III + 2 H+ <=> Coproporphyrin III + Fe2+ (R11329, EC 4.99.1.9). Catalysed by protoporphyrin/coproporphyrin ferrochelatase: GT360_04145.
  Aminofructose 6-phosphate <=> Iminoerythrose 4-phosphate. Aminofructose 6-phosphate + D-Ribose 5-phosphate <=> Iminoerythrose 4-phosphate + Sedoheptulose 7-phosphate (R06590, EC 2.2.1.1). Catalysed by transketolase: tkt, GT360_10395, GT360_10400.
  AMP <=> ADP. ATP + AMP <=> 2 ADP (R00127, EC 2.7.4.3). Catalysed by adenylate kinase: GT360_04140.
  IMP <=> 1-(5'-Phosphoribosyl)-5-formamido-4-imidazolecarboxamide. IMP + H2O <=> 1-(5'-Phosphoribosyl)-5-formamido-4-imidazolecarboxamide (R01127, EC 3.5.4.10). Catalysed by phosphoribosylaminoimidazolecarboxamide formyltransferase / IMP cyclohydrolase: purH (GT360_01230).
  IMP <=> Xanthosine 5'-phosphate. IMP + NAD+ + H2O <=> Xanthosine 5'-phosphate + NADH + H+ (R01130, EC 1.1.1.205). Catalysed by IMP dehydrogenase: guaB (GT360_03245).
  Xanthosine 5'-phosphate <=> Xanthine. Xanthosine 5'-phosphate + Diphosphate <=> Xanthine + 5-Phospho-alpha-D-ribose 1-diphosphate (R02142, EC 2.4.2.22, 2.4.2.8). Catalysed by hypoxanthine phosphoribosyltransferase: hpt (GT360_12085), GT360_21420; xanthine phosphoribosyltransferase: GT360_10990.
  Xanthosine 5'-phosphate <=> Xanthosine. Xanthosine 5'-phosphate + H2O <=> Xanthosine + Orthophosphate (R02719, EC 3.1.3.5). Catalysed by 5'-nucleotidase: GT360_07880, GT360_19925; 5'/3'-nucleotidase: surE (GT360_12350); 5'-nucleotidase / UDP-sugar diphosphatase: ushA (GT360_04230).
  Xanthosine <=> Xanthine. Xanthosine + Orthophosphate <=> Xanthine + alpha-D-Ribose 1-phosphate (R02297, EC 2.4.2.1). Catalysed by purine-nucleoside phosphorylase: deoD (GT360_11610); purine/pyrimidine-nucleoside phosphorylase: GT360_21065.
  L-Asparagine <=> L-Aspartate. L-Asparagine + H2O <=> L-Aspartate + Ammonia (R00485, EC 3.5.1.1). Catalysed by L-asparaginase: ansA (GT360_05245); L-asparaginase / beta-aspartyl-peptidase: GT360_01595.
  Sulfate <=> Adenylyl sulfate. ATP + Sulfate <=> Diphosphate + Adenylyl sulfate (R00529, EC 2.7.7.4). Catalysed by sulfate adenylyltransferase subunit 1: cysN (GT360_01805), cysN (GT360_13470); sulfate adenylyltransferase subunit 2: cysD (GT360_01800), cysD (GT360_13490).
  N-Acetylornithine <=> L-Ornithine. N-Acetylornithine + H2O <=> Acetate + L-Ornithine (R00669, EC 3.5.1.16). Catalysed by acetylornithine deacetylase: argE (GT360_01310).
  (S)-Lactate <=> Pyruvate. (S)-Lactate + NAD+ <=> Pyruvate + NADH + H+ (R00703, EC 1.1.1.27). Catalysed by L-lactate dehydrogenase: GT360_18615.
  Ethanol <=> Acetaldehyde. Ethanol + NAD+ <=> Acetaldehyde + NADH + H+ (R00754, EC 1.1.1.1). Catalysed by alcohol dehydrogenase: GT360_17990, GT360_18130; S-(hydroxymethyl)glutathione dehydrogenase / alcohol dehydrogenase: GT360_03615; acetaldehyde dehydrogenase / alcohol dehydrogenase: GT360_09015, adhE (GT360_10035); alcohol dehydrogenase: yiaY (GT360_11180).
  5-Phosphoribosylamine <=> 5-Phospho-alpha-D-ribose 1-diphosphate. 5-Phosphoribosylamine + Diphosphate + L-Glutamate <=> L-Glutamine + 5-Phospho-alpha-D-ribose 1-diphosphate + H2O (R01072, EC 2.4.2.14). Catalysed by amidophosphoribosyltransferase: purF (GT360_04575).
  L-Leucine <=> 4-Methyl-2-oxopentanoate. L-Leucine + 2-Oxoglutarate <=> 4-Methyl-2-oxopentanoate + L-Glutamate (R01090, EC 2.6.1.42). Catalysed by branched-chain amino acid aminotransferase: ilvE.
  Butanoyl-CoA <=> Crotonoyl-CoA. Butanoyl-CoA + NAD+ <=> Crotonoyl-CoA + NADH + H+ (R01171, EC 1.3.1.44). Catalysed by enoyl-[acyl-carrier protein] reductase / trans-2-enoyl-CoA reductase (NAD+): fabV (GT360_09710), fabV (GT360_17275).
  alpha-D-Glucose <=> beta-D-Glucose (R01602, EC 5.1.3.3). Catalysed by aldose 1-epimerase: GT360_01145, GT360_07965, GT360_08000, GT360_16165, galM (GT360_16325).
  Apo-[acyl-carrier protein] <=> Acyl-carrier protein. CoA + Apo-[acyl-carrier protein] <=> Adenosine 3',5'-bisphosphate + Acyl-carrier protein (R01625, EC 2.7.8.7). Catalysed by holo-[acyl-carrier protein] synthase: GT360_02605.
  (S)-3-Hydroxybutanoyl-CoA <=> Acetoacetyl-CoA. (S)-3-Hydroxybutanoyl-CoA + NAD+ <=> Acetoacetyl-CoA + NADH + H+ (R01975, EC 1.1.1.35). Catalysed by 3-hydroxyacyl-CoA dehydrogenase / enoyl-CoA hydratase / 3-hydroxybutyryl-CoA epimerase: fadJ (GT360_10010); 3-hydroxyacyl-CoA dehydrogenase / enoyl-CoA hydratase / 3-hydroxybutyryl-CoA epimerase / enoyl-CoA isomerase: fadB (GT360_00145).
  N-Acetylornithine <=> N-Acetyl-L-glutamate 5-semialdehyde. N-Acetylornithine + 2-Oxoglutarate <=> N-Acetyl-L-glutamate 5-semialdehyde + L-Glutamate (R02283, EC 2.6.1.11). Catalysed by acetylornithine/N-succinyldiaminopimelate aminotransferase: astC (GT360_01525).
  Prunasin <=> Mandelonitrile. Prunasin + H2O <=> Mandelonitrile + D-Glucose (R02558, EC 3.2.1.21). Catalysed by beta-glucosidase: GT360_06605, GT360_14790; beta-glucosidase: GT360_01160.
  Prunasin <=> Amygdalin. Prunasin + D-Glucose <=> Amygdalin + H2O (R02985, EC 3.2.1.21). Catalysed by beta-glucosidase: GT360_06605, GT360_14790; beta-glucosidase: GT360_01160.
  (S)-3-Hydroxybutanoyl-CoA <=> Crotonoyl-CoA. (S)-3-Hydroxybutanoyl-CoA <=> Crotonoyl-CoA + H2O (R03026, EC 4.2.1.17). Catalysed by 3-hydroxyacyl-CoA dehydrogenase / enoyl-CoA hydratase / 3-hydroxybutyryl-CoA epimerase: fadJ; 3-hydroxyacyl-CoA dehydrogenase / enoyl-CoA hydratase / 3-hydroxybutyryl-CoA epimerase / enoyl-CoA isomerase: fadB.
  5-Phosphoribosylamine <=> 5'-Phosphoribosylglycinamide. ATP + 5-Phosphoribosylamine + Glycine <=> ADP + Orthophosphate + 5'-Phosphoribosylglycinamide (R04144, EC 6.3.4.13). Catalysed by phosphoribosylamine---glycine ligase: purD (GT360_01225).
  5'-Phosphoribosylglycinamide <=> 5'-Phosphoribosyl-N-formylglycinamide. 10-Formyltetrahydrofolate + 5'-Phosphoribosylglycinamide <=> Tetrahydrofolate + 5'-Phosphoribosyl-N-formylglycinamide (R04325, EC 2.1.2.2). Catalysed by phosphoribosylglycinamide formyltransferase 1: purN (GT360_10745).
  5'-Phosphoribosyl-N-formylglycinamide <=> 2-(Formamido)-N1-(5'-phosphoribosyl)acetamidine. ATP + 5'-Phosphoribosyl-N-formylglycinamide + L-Glutamine + H2O <=> ADP + Orthophosphate + 2-(Formamido)-N1-(5'-phosphoribosyl)acetamidine + L-Glutamate (R04463, EC 6.3.5.3). Catalysed by phosphoribosylformylglycinamidine synthase: purL (GT360_03635).
  2-(Formamido)-N1-(5'-phosphoribosyl)acetamidine <=> Aminoimidazole ribotide. ATP + 2-(Formamido)-N1-(5'-phosphoribosyl)acetamidine <=> ADP + Orthophosphate + Aminoimidazole ribotide (R04208, EC 6.3.3.1). Catalysed by phosphoribosylformylglycinamidine cyclo-ligase: purM (GT360_10740).
  Aminoimidazole ribotide <=> 5-Carboxyamino-1-(5-phospho-D-ribosyl)imidazole. ATP + Aminoimidazole ribotide + HCO3- <=> ADP + Orthophosphate + 5-Carboxyamino-1-(5-phospho-D-ribosyl)imidazole (R07404, EC 6.3.4.18). Catalysed by 5-(carboxyamino)imidazole ribonucleotide synthase: GT360_00425.
  5-Carboxyamino-1-(5-phospho-D-ribosyl)imidazole <=> 1-(5-Phospho-D-ribosyl)-5-amino-4-imidazolecarboxylate (R07405, EC 5.4.99.18). Catalysed by 5-(carboxyamino)imidazole ribonucleotide mutase: purE (GT360_00430).
  1-(5-Phospho-D-ribosyl)-5-amino-4-imidazolecarboxylate <=> 1-(5'-Phosphoribosyl)-5-amino-4-(N-succinocarboxamide)-imidazole. ATP + 1-(5-Phospho-D-ribosyl)-5-amino-4-imidazolecarboxylate + L-Aspartate <=> ADP + Orthophosphate + 1-(5'-Phosphoribosyl)-5-amino-4-(N-succinocarboxamide)-imidazole (R04591, EC 6.3.2.6). Catalysed by phosphoribosylaminoimidazole-succinocarboxamide synthase: GT360_08850.
  1-(5'-Phosphoribosyl)-5-amino-4-(N-succinocarboxamide)-imidazole <=> 1-(5'-Phosphoribosyl)-5-amino-4-imidazolecarboxamide. 1-(5'-Phosphoribosyl)-5-amino-4-(N-succinocarboxamide)-imidazole <=> Fumarate + 1-(5'-Phosphoribosyl)-5-amino-4-imidazolecarboxamide (R04559, EC 4.3.2.2). Catalysed by adenylosuccinate lyase: purB (GT360_05145).
  1-(5'-Phosphoribosyl)-5-amino-4-imidazolecarboxamide <=> 1-(5'-Phosphoribosyl)-5-formamido-4-imidazolecarboxamide. 10-Formyltetrahydrofolate + 1-(5'-Phosphoribosyl)-5-amino-4-imidazolecarboxamide <=> Tetrahydrofolate + 1-(5'-Phosphoribosyl)-5-formamido-4-imidazolecarboxamide (R04560, EC 2.1.2.3). Catalysed by phosphoribosylaminoimidazolecarboxamide formyltransferase / IMP cyclohydrolase: purH.
  5'-Phosphoribosylglycinamide <=> 5'-Phosphoribosyl-N-formylglycinamide. Formate + ATP + 5'-Phosphoribosylglycinamide <=> ADP + Orthophosphate + 5'-Phosphoribosyl-N-formylglycinamide (R06974, EC 6.3.1.21). Catalysed by phosphoribosylglycinamide formyltransferase 2: purT (GT360_07620).
  (2S,3S)-3-Hydroxy-2-methylbutanoyl-CoA <=> 2-Methylacetoacetyl-CoA. (2S,3S)-3-Hydroxy-2-methylbutanoyl-CoA + NAD+ <=> 2-Methylacetoacetyl-CoA + NADH + H+ (R04203, EC 1.1.1.35). Catalysed by 3-hydroxyacyl-CoA dehydrogenase / enoyl-CoA hydratase / 3-hydroxybutyryl-CoA epimerase: fadJ; 3-hydroxyacyl-CoA dehydrogenase / enoyl-CoA hydratase / 3-hydroxybutyryl-CoA epimerase / enoyl-CoA isomerase: fadB.
  (2S,3S)-3-Hydroxy-2-methylbutanoyl-CoA <=> 2-Methylbut-2-enoyl-CoA. (2S,3S)-3-Hydroxy-2-methylbutanoyl-CoA <=> 2-Methylbut-2-enoyl-CoA + H2O (R04204, EC 4.2.1.17). Catalysed by 3-hydroxyacyl-CoA dehydrogenase / enoyl-CoA hydratase / 3-hydroxybutyryl-CoA epimerase: fadJ; 3-hydroxyacyl-CoA dehydrogenase / enoyl-CoA hydratase / 3-hydroxybutyryl-CoA epimerase / enoyl-CoA isomerase: fadB.
  2-Octaprenyl-6-methoxy-1,4-benzoquinone <=> 2-Octaprenyl-3-methyl-6-methoxy-1,4-benzoquinone. 2-Octaprenyl-6-methoxy-1,4-benzoquinone + S-Adenosyl-L-methionine <=> 2-Octaprenyl-3-methyl-6-methoxy-1,4-benzoquinone + S-Adenosyl-L-homocysteine (R04990). Catalysed by demethylmenaquinone methyltransferase / 2-methoxy-6-polyprenyl-1,4-benzoquinol methylase: ubiE.
  2-Octaprenyl-3-methyl-5-hydroxy-6-methoxy-1,4-benzoquinone <=> Ubiquinone-8. 2-Octaprenyl-3-methyl-5-hydroxy-6-methoxy-1,4-benzoquinone + S-Adenosyl-L-methionine <=> Ubiquinone-8 + S-Adenosyl-L-homocysteine (R05614, EC 2.1.1.64). Catalysed by 2-polyprenyl-6-hydroxyphenyl methylase / 3-demethylubiquinone-9 3-methyltransferase: ubiG.
  Links Sinigrin and Sinigrin-6-phosphate. Sinigrin + Protein N(pi)-phospho-L-histidine <=> Sinigrin-6-phosphate + Protein histidine (R13791, EC 2.7.1.-). Catalysed by beta-glucoside PTS system EIICBA component: GT360_20660.
  UDP-glucose <=> D-Glucose 1-phosphate. UTP + D-Glucose 1-phosphate <=> Diphosphate + UDP-glucose (R00289, EC 2.7.7.9). Catalysed by UTP--glucose-1-phosphate uridylyltransferase: galU (GT360_12715), galU (GT360_13505).
  Sucrose <=> D-Fructose. Sucrose + H2O <=> D-Fructose + D-Glucose (R00801, EC 3.2.1.20). Catalysed by alpha-glucosidase: malZ (GT360_20840).
  Enzyme N6-(dihydrolipoyl)lysine + NAD+ <=> Enzyme N6-(lipoyl)lysine + NADH + H+ (R07618, EC 1.8.1.4). Catalysed by dihydrolipoyl dehydrogenase: lpdA.
  Sinigrin-6-phosphate + H2O <=> Allyl isothiocyanate + Sulfate + D-Glucose 6-phosphate (R13792, EC 3.2.1.86). Catalysed by 6-phospho-beta-glucosidase: ascB (GT360_05840).

[Other genes on the map]
  glpE (GT360_00900): thiosulfate sulfurtransferase GlpE [K02439; EC 2.8.1.1]
  plsX (GT360_04790): phosphate acyltransferase PlsX [K03621; EC 2.3.1.274]
  aguB (GT360_08115): N-carbamoylputrescine amidase [K12251; EC 3.5.1.53]
  GT360_11535: SCP2 domain-containing protein [K24843]

The pathway described above: Biosynthesis of secondary metabolites - Vibrio astriarenae
KEGG pathway vas01110

[Modules complete in this genome]
  Valine/isoleucine biosynthesis, pyruvate => valine / 2-oxobutanoate => isoleucine (M00019)
  Cysteine biosynthesis, serine => cysteine (M00021)
  Shikimate pathway, phosphoenolpyruvate + erythrose-4P => chorismate (M00022)
  Tryptophan biosynthesis, chorismate => tryptophan (M00023)
  Phenylalanine biosynthesis, chorismate => phenylpyruvate => phenylalanine (M00024)
  Riboflavin biosynthesis, plants and bacteria, GTP => riboflavin/FMN/FAD (M00125)
  Histidine biosynthesis, PRPP => histidine (M00026)
  Glyoxylate cycle (M00012)
  Menaquinone biosynthesis, chorismate (+ polyprenyl-PP) => menaquinol (M00116)
  Ubiquinone biosynthesis, prokaryotes, chorismate (+ polyprenyl-PP) => ubiquinol (M00117)
  Threonine biosynthesis, aspartate => homoserine => threonine (M00018)
  Heme biosynthesis, plants and bacteria, glutamate => heme (M00121)
  Leucine biosynthesis, 2-oxoisovalerate => 2-oxoisocaproate (M00432)
  dTDP-L-Rha biosynthesis, Glc-1P => dTDP-L-Rha (M00793)
  Ubiquinone biosynthesis, O2-independent, prokaryotes, chorismate (+ polyprenyl-PP) => ubiquinol (M00989)
